Reactions with no subsystem in Paenibacillus beijingensis (part 2 of 2)
Subsystem of KBase model GCF_000961095.1, a genome-scale metabolic model of Paenibacillus beijingensis. It holds 253 reactions and 259 genes.

- 12-methyl-3-hydroxy-tetra-decanoyl-ACP → H2O + 12-methyl-trans-tetra-dec-2-enoyl-ACP in the cytosol. 12-methyl-3-hydroxy-tetra-decanoyl-ACP hydro-lyase (EC 4.2.1.0), no gene assigned.
- NADH + H+ + 12-methyl-trans-tetra-dec-2-enoyl-ACP → NAD + 12-methyl-tetra-decanoyl-ACP in the cytosol. 12-methyl-trans-tetra-dec-2-enoyl-ACP:NAD+ oxidoreductase (A-specific) (EC 1.3.1.0), encoded by VN24_RS07120.
- Malonyl-acyl-carrierprotein- + 12-methyl-tetra-decanoyl-ACP → CO2 + ACP + 14-methyl-3-oxo-hexa-decanoyl-ACP in the cytosol. 12-methyl-tetra-decanoyl-ACP:malonyl-[acyl-carrier-protein] C-acyltransferase (decarboxylating) (EC 2.3.1.0), encoded by VN24_RS24300 and VN24_RS25625 and VN24_RS00335 and VN24_RS20625 and VN24_RS01840 and VN24_RS20605 and VN24_RS15045.
- NADPH + H+ + 14-methyl-3-oxo-hexa-decanoyl-ACP ⇌ NADP + 14-methyl-3-hydroxy-hexa-decanoyl-ACP in the cytosol. 14-methyl-3-oxo-hexa-decanoyl-ACP:NADP+ oxidoreductase (EC 1.1.1.0), encoded by VN24_RS06065 and VN24_RS17475 and VN24_RS11445 and VN24_RS03095 and VN24_RS03720 and VN24_RS21190 and VN24_RS06415 and VN24_RS09555 and VN24_RS23250 and VN24_RS17525 and VN24_RS00970 and VN24_RS09425 and VN24_RS16140 and VN24_RS06125 and VN24_RS17890 and VN24_RS20615 and VN24_RS00110 and VN24_RS17510 and VN24_RS05830 and VN24_RS03935 and VN24_RS16815 and VN24_RS05625 and VN24_RS02610 and VN24_RS09255 and VN24_RS16980 and VN24_RS08795 and VN24_RS11625 and VN24_RS15830 and VN24_RS18195 and VN24_RS16790.
- 14-methyl-3-hydroxy-hexa-decanoyl-ACP → H2O + 14-methyl-trans-hexa-dec-2-enoyl-ACP in the cytosol. 14-methyl-3-hydroxy-hexa-decanoyl-ACP hydro-lyase (EC 4.2.1.0), no gene assigned.
- NADH + H+ + 14-methyl-trans-hexa-dec-2-enoyl-ACP → NAD + 14-methyl-hexa-decanoyl-ACP in the cytosol. 14-methyl-trans-hexa-dec-2-enoyl-ACP:NAD+ oxidoreductase (A-specific) (EC 1.3.1.0), encoded by VN24_RS07120.
- Citrate ⇌ Isocitrate in the cytosol. citrate hydroxymutase (EC 4.2.1.3), encoded by VN24_RS07140.
- NAD + (S,S)-2,3-Butanediol ⇌ NADH + H+ + (S)-Acetoin in the cytosol. (S,S)-Butane-2,3-diol:NAD+ oxidoreductase, encoded by VN24_RS09035.
- → DNA replication in the cytosol. DNA replication, encoded by VN24_RS20670 and VN24_RS10290 and VN24_RS10220 and VN24_RS20795 and VN24_RS16015 and VN24_RS12425 and VN24_RS24370 and VN24_RS24365 and VN24_RS10195 and VN24_RS24770 and VN24_RS10970 and VN24_RS10230 and VN24_RS19400 and VN24_RS17295 and VN24_RS15685 and VN24_RS21045 and VN24_RS10200 and VN24_RS12255 and VN24_RS10090 and VN24_RS24995 and VN24_RS00405 and VN24_RS12430 and VN24_RS20125 and VN24_RS10475 and VN24_RS25000 and VN24_RS19120.
- H2O + gly-asp-L ⇌ Glycine + L-Aspartate in the cytosol. aminopeptidase (EC 3.4.13.18), encoded by (VN24_RS04145 and VN24_RS02735 and VN24_RS07545 and VN24_RS12750) or (VN24_RS22265 and VN24_RS02350) or VN24_RS25335.
- H2O + Gly-Phe ⇌ Glycine + L-Phenylalanine in the cytosol. Gly-Phe aminopeptidase (EC 3.4.11.2), encoded by (VN24_RS04145 and VN24_RS02735 and VN24_RS07545 and VN24_RS12750) or (VN24_RS22265 and VN24_RS02350) or VN24_RS25335.
- H2O + L-alanylglycine ⇌ Glycine + L-Alanine in the cytosol. aminopeptidase (EC 3.4.13.18), encoded by (VN24_RS04145 and VN24_RS02735 and VN24_RS07545 and VN24_RS12750) or (VN24_RS22265 and VN24_RS02350) or VN24_RS25335.
- H2O + Gly-Tyr ⇌ Glycine + L-Tyrosine in the cytosol. Gly-Try aminopeptidase (EC 3.4.11.2), encoded by (VN24_RS04145 and VN24_RS02735 and VN24_RS07545 and VN24_RS12750) or (VN24_RS22265 and VN24_RS02350) or VN24_RS25335.
- H2O + Gly-Gln ⇌ Glycine + L-Glutamine in the cytosol. aminopeptidase (EC 3.4.13.18), encoded by (VN24_RS04145 and VN24_RS02735 and VN24_RS07545 and VN24_RS12750) or (VN24_RS22265 and VN24_RS02350) or VN24_RS25335.
- H2O + Gly-Cys ⇌ Glycine + L-Cysteine in the cytosol. Gly-Cys aminopeptidase (EC 3.4.11.2), encoded by (VN24_RS04145 and VN24_RS02735 and VN24_RS07545 and VN24_RS12750) or (VN24_RS22265 and VN24_RS02350) or VN24_RS25335.
- H2O + gly-glu-L ⇌ L-Glutamate + Glycine in the cytosol. methionyl aminopeptidase, encoded by (VN24_RS04145 and VN24_RS02735 and VN24_RS07545 and VN24_RS12750) or (VN24_RS22265 and VN24_RS02350) or VN24_RS25335.
- ATP + L-Glutamate + 10-Formyltetrahydrofolate → ADP + Phosphate + H+ + 10-Formyl-THF-L-glutamate in the cytosol. 10-Formyltetrahydrofolate:L-glutamate ligase (ADP-forming) (EC 6.3.2.12, 6.3.2.17), encoded by VN24_RS17695.
- H2O + ala-L-glu-L ⇌ L-Glutamate + L-Alanine in the cytosol. methionyl aminopeptidase, encoded by (VN24_RS04145 and VN24_RS02735 and VN24_RS07545 and VN24_RS12750) or (VN24_RS22265 and VN24_RS02350) or VN24_RS25335.
- 2-Oxoglutarate + 4-Hydroxy-L-glutamate ⇌ L-Glutamate + 4-Hydroxy-2-oxoglutarate in the cytosol. 4-Hydroxy-L-glutamate:2-oxoglutarate aminotransferase (EC 2.6.1.23), encoded by VN24_RS02095 and VN24_RS01965 and VN24_RS08980 and VN24_RS20665 and VN24_RS01950 and VN24_RS25675 and VN24_RS02065 and VN24_RS12090 and VN24_RS16400 and VN24_RS23445.
- L-Glutamate + H+ + L-3-Cyanoalanine → H2O + CO2 + gamma-Glutamyl-3-aminopropiononitrile in the cytosol. gamma-glutamyltranspeptidase family protein (EC 2.3.2.2), encoded by VN24_RS11840 and VN24_RS14790.
- H2O + ala-L-Thr-L ⇌ L-Alanine + L-Threonine in the cytosol. methionyl aminopeptidase, encoded by (VN24_RS04145 and VN24_RS02735 and VN24_RS07545 and VN24_RS12750) or (VN24_RS22265 and VN24_RS02350) or VN24_RS25335.
- H2O + Ala-Gln ⇌ L-Alanine + L-Glutamine in the cytosol. aminopeptidase (EC 3.4.13.18), encoded by (VN24_RS04145 and VN24_RS02735 and VN24_RS07545 and VN24_RS12750) or (VN24_RS22265 and VN24_RS02350) or VN24_RS25335.
- H2O + ala-L-asp-L ⇌ L-Alanine + L-Aspartate in the cytosol. aminopeptidase (EC 3.4.13.18), encoded by (VN24_RS04145 and VN24_RS02735 and VN24_RS07545 and VN24_RS12750) or (VN24_RS22265 and VN24_RS02350) or VN24_RS25335.
- H2O + Ala-His ⇌ L-Alanine + L-Histidine in the cytosol. aminopeptidase (EC 3.4.13.18), encoded by (VN24_RS04145 and VN24_RS02735 and VN24_RS07545 and VN24_RS12750) or (VN24_RS22265 and VN24_RS02350) or VN24_RS25335.
- H2O + H+ + met-L-ala-L ⇌ L-Alanine + L-Methionine in the cytosol. methionyl aminopeptidase, encoded by (VN24_RS04145 and VN24_RS02735 and VN24_RS07545 and VN24_RS12750) or (VN24_RS22265 and VN24_RS02350) or VN24_RS25335.
- H2O + Gly-Met ⇌ Glycine + L-Methionine in the cytosol. aminopeptidase (EC 3.4.13.18), encoded by (VN24_RS04145 and VN24_RS02735 and VN24_RS07545 and VN24_RS12750) or (VN24_RS22265 and VN24_RS02350) or VN24_RS25335.
- H2O + Gly-Leu ⇌ Glycine + L-Leucine in the cytosol. Gly-Leu aminopeptidase (EC 3.4.11.2), encoded by (VN24_RS04145 and VN24_RS02735 and VN24_RS07545 and VN24_RS12750) or (VN24_RS22265 and VN24_RS02350) or VN24_RS25335.
- H2O + gly-asn-L ⇌ Glycine + L-Asparagine in the cytosol. methionyl aminopeptidase, encoded by (VN24_RS04145 and VN24_RS02735 and VN24_RS07545 and VN24_RS12750) or (VN24_RS22265 and VN24_RS02350) or VN24_RS25335.
- UDP-glucose + 1,2-Dianteisopentadecanoyl-sn-glycerol ⇌ UDP + Monoglucosyl-1,2 dianteisopentadecanoylglycerol in the cytosol. anteisopentadecanoyl-UDP-glucosyltransferase (monoglucosyl), encoded by VN24_RS04360 and VN24_RS21780.
- UDP-glucose + Monoglucosyl-1,2 dianteisopentadecanoylglycerol ⇌ UDP + Diglucosyl-1,2 dianteisopentadecanoylglycerol in the cytosol. anteisopentadecanoyl-UDP-glucosyltransferase (diglucosyl), encoded by VN24_RS04360 and VN24_RS21780.
- S-Adenosyl-L-methionine + Tetrahydropteroyltri-L-glutamate → S-Adenosyl-homocysteine + H+ + 5-Methyltetrahydropteroyltri-L-glutamate in the cytosol. Methyltransferase (EC 2.1.1.-), encoded by VN24_RS22815.
- UDP-glucose + 1,2-Dianteisoheptadecanoyl-sn-glycerol ⇌ UDP + Monoglucosyl-1,2 dianteisoheptadecanoylglycerol in the cytosol. anteisoheptadecanoyl-UDP-glucosyltransferase (monoglucosyl), encoded by VN24_RS04360 and VN24_RS21780.
- UDP-glucose + Monoglucosyl-1,2 dianteisoheptadecanoylglycerol ⇌ UDP + Diglucosyl-1,2 dianteisoheptadecanoylglycerol in the cytosol. anteisoheptadecanoyl-UDP-glucosyltransferase (diglucosyl), encoded by VN24_RS04360 and VN24_RS21780.
- 24 CDPglycerol + Diglucosyl-1,2 dianteisoheptadecanoylglycerol → 24 CMP + 24 H+ + Anteisoheptadecanoyllipoteichoic acid (n=24), linked, unsubstituted in the cytosol. anteisoheptadecanoyl-lipoteichoic acid synthesis (n=24), linked, unsubstituted (EC 2.7.8.12), no gene assigned.
- 24 UDP-N-acetylglucosamine + Anteisoheptadecanoyllipoteichoic acid (n=24), linked, unsubstituted ⇌ 24 UDP + Anteisoheptadecanoyllipoteichoic acid (n=24), linked, N-acetyl-D-glucosamine in the cytosol. anteisoheptadecanoyl-lipoteichoic acid synthesis (n=24), linked, N-acetylglucosamine substituted (EC 2.7.8.-), encoded by VN24_RS08090.
- 24 UDP-glucose + Anteisoheptadecanoyllipoteichoic acid (n=24), linked, unsubstituted → 24 UDP + Anteisoheptadecanoyllipoteichoic acid (n=24), linked, glucose substituted in the cytosol. anteisoheptadecanoyl-lipoteichoic acid synthesis (n=24), linked, glucose substituted (EC 2.4.1.52), no gene assigned.
- 24 ATP + 24 D-Alanine + Anteisoheptadecanoyllipoteichoic acid (n=24), linked, unsubstituted → 24 PPi + 24 AMP + 48 H+ + Anteisoheptadecanoyllipoteichoic acid (n=24), linked, D-alanine substituted in the cytosol. anteisoheptadecanoyl-lipoteichoic acid synthesis (n=24), unlinked, D-alanine substituted, no gene assigned.
- NAD + TTP ⇌ NADP + H+ + dTDP in the cytosol. NAD kinase (dTTP) (EC 2.7.1.23), encoded by VN24_RS02990.
- 24 UDP-N-acetylglucosamine + Palmitoyllipoteichoic acid (n=24), linked, unsubstituted ⇌ 24 UDP + Palmitoyllipoteichoic acid (n=24), linked, N-acetyl-D-glucosamine in the cytosol. palmitoyl-lipoteichoic acid synthesis (n=24), linked, N-acetylglucosamine substituted (EC 2.7.8.-), encoded by VN24_RS08090.
- H2O + gly-pro-L → Glycine + L-Proline in the cytosol. methionyl aminopeptidase, encoded by (VN24_RS04145 and VN24_RS02735 and VN24_RS07545 and VN24_RS12750) or (VN24_RS22265 and VN24_RS02350) or VN24_RS25335.
- O2 + 2 2-Methylbutyryl-CoA → 2 H2O + 2 Tiglyl-CoA in the cytosol. (S)-2-methylbutanoyl-CoA:oxygen 2,3-oxidoreductase (EC 1.3.99.2), encoded by VN24_RS05575 or (VN24_RS01095 and VN24_RS23260 and VN24_RS05630).
- ATP + CoA + fa4 → PPi + AMP + fa4coa in the cytosol. FACOAL150(anteiso) (EC 6.2.1.3), encoded by VN24_RS26665 and VN24_RS14340 and VN24_RS00075 and VN24_RS23265 and VN24_RS19025.
- 24 UDP-N-acetylglucosamine + Anteisopentadecanoyllipoteichoic acid (n=24), linked, unsubstituted ⇌ 24 UDP + Anteisopentadecanoyllipoteichoic acid (n=24), linked, N-acetyl-D-glucosamine in the cytosol. anteisopentadecanoyl-lipoteichoic acid synthesis (n=24), linked, N-acetylglucosamine substituted (EC 2.7.8.-), encoded by VN24_RS08090.
- ATP + H2CO3 + AIR → ADP + Phosphate + H+ + 5'-Phosphoribosyl-4-carboxy-5-aminoimidazole in the cytosol. NCAIR synthetase and NCAIR mutase, encoded by VN24_RS06885 and VN24_RS06880.
- O2 + FMNH2 + hexanesulfonate → H2O + FMN + H+ + Sulfite + hexanal in the cytosol. FMN-dependent monooxygenase (hexanesulfonate), encoded by VN24_RS22990 and VN24_RS09460 and VN24_RS11785.
- NADH + H+ + 14-methyl-trans-pentadec-2-enoyl-ACP → NAD + 14-methyl-pentadecanoyl-ACP in the cytosol. 14-methyl-trans-pentadec-2-enoyl-ACP:NAD+ oxidoreductase (A-specific) (EC 1.3.1.0), encoded by VN24_RS07120.
- H2O + AIR ⇌ 0.5 O2 + Phosphate + H+ + Glycolaldehyde + Toxopyrimidine in the cytosol. 4-amino-5-hydroxymethyl-2-methylpyrimidine synthetase, encoded by VN24_RS01935.
- Acetyl-CoA + Carboxybiotin-carboxyl-carrier protein → Malonyl-CoA + Holo-[carboxylase] in the cytosol. Acetyl-CoA:carbon-dioxide ligase (ADP-forming) (EC 6.4.1.2), encoded by VN24_RS17310.
- NADH + H+ + 10-methyl-trans-undec-2-enoyl-ACP → NAD + 10-methyl-undecanoyl-ACP in the cytosol. 10-methyl-trans-undec-2-enoyl-ACP:NAD+ oxidoreductase (A-specific) (EC 1.3.1.0), encoded by VN24_RS07120.
- Malonyl-acyl-carrierprotein- + 10-methyl-undecanoyl-ACP → CO2 + ACP + 12-methyl-3-oxo-tridecanoyl-ACP in the cytosol. 10-methyl-undecanoyl-ACP:malonyl-[acyl-carrier-protein] C-acyltransferase (decarboxylating) (EC 2.3.1.0), encoded by VN24_RS24300 and VN24_RS25625 and VN24_RS00335 and VN24_RS20625 and VN24_RS01840 and VN24_RS20605 and VN24_RS15045.
- NADPH + H+ + 12-methyl-3-oxo-tridecanoyl-ACP ⇌ NADP + 12-methyl-3-hydroxy-tridecanoyl-ACP in the cytosol. 12-methyl-3-oxo-tridecanoyl-ACP:NADP+ oxidoreductase (EC 1.1.1.0), encoded by VN24_RS06065 and VN24_RS17475 and VN24_RS03095 and VN24_RS03720 and VN24_RS11445 and VN24_RS21190 and VN24_RS06415 and VN24_RS09555 and VN24_RS23250 and VN24_RS17525 and VN24_RS00970 and VN24_RS09425 and VN24_RS16140 and VN24_RS06125 and VN24_RS17890 and VN24_RS20615 and VN24_RS00110 and VN24_RS17510 and VN24_RS05830 and VN24_RS05625 and VN24_RS03935 and VN24_RS16815 and VN24_RS09255 and VN24_RS02610 and VN24_RS16980 and VN24_RS11625 and VN24_RS08795 and VN24_RS15830 and VN24_RS18195 and VN24_RS16790.
- NADH + H+ + 6-methyl-trans-hept-2-enoyl-ACP → NAD + 6-methyl-heptanoyl-ACP in the cytosol. 6-methyl-trans-hept-2-enoyl-ACP:NAD+ oxidoreductase (A-specific) (EC 1.3.1.0), encoded by VN24_RS07120.
- Malonyl-acyl-carrierprotein- + 6-methyl-heptanoyl-ACP → CO2 + ACP + 8-methyl-3-oxo-nonanoyl-ACP in the cytosol. 6-methyl-heptanoyl-ACP:malonyl-[acyl-carrier-protein] C-acyltransferase (decarboxylating) (EC 2.3.1.0), encoded by VN24_RS24300 and VN24_RS25625 and VN24_RS00335 and VN24_RS20625 and VN24_RS01840 and VN24_RS20605 and VN24_RS15045.
- NADPH + H+ + 8-methyl-3-oxo-nonanoyl-ACP ⇌ NADP + 8-methyl-3-hydroxy-nonanoyl-ACP in the cytosol. 8-methyl-3-oxo-nonanoyl-ACP:NADP+ oxidoreductase (EC 1.1.1.0), encoded by VN24_RS06065 and VN24_RS17475 and VN24_RS03720 and VN24_RS03095 and VN24_RS11445 and VN24_RS21190 and VN24_RS06415 and VN24_RS09555 and VN24_RS23250 and VN24_RS17525 and VN24_RS00970 and VN24_RS09425 and VN24_RS16140 and VN24_RS06125 and VN24_RS17890 and VN24_RS20615 and VN24_RS00110 and VN24_RS17510 and VN24_RS05830 and VN24_RS05625 and VN24_RS16815 and VN24_RS03935 and VN24_RS09255 and VN24_RS02610 and VN24_RS16980 and VN24_RS11625 and VN24_RS08795 and VN24_RS15830 and VN24_RS18195 and VN24_RS16790.
- H+ + dATP + GMP ⇌ GDP + dADP in the cytosol. guanylate kinase (GMP:dATP), encoded by VN24_RS20110.
- H2O + Brachiose → 2 D-Glucose in the cytosol. Isomaltose 6-alpha-D-glucanohydrolase (EC 3.2.1.10), encoded by VN24_RS00850 and VN24_RS16515 and VN24_RS13070.
- H2O + alpha-Methyl-D-glucoside ⇌ D-Glucose + Methanol in the cytosol. beta-glucosidase (methyl-alpha-D-glucoside) (EC 3.2.1.21), encoded by VN24_RS18365.
- H2O + beta-Methylglucoside ⇌ D-Glucose + Methanol in the cytosol. beta-glucosidase (EC 3.2.1.21), encoded by VN24_RS18365.
- → RNA transcription in the cytosol. RNA transcription, encoded by VN24_RS24565 and VN24_RS12600 and VN24_RS21055 and VN24_RS19405 and VN24_RS12605 and VN24_RS10010 and VN24_RS12780 and VN24_RS10005 and VN24_RS10185 and VN24_RS13005 and VN24_RS20705 and VN24_RS20630 and VN24_RS25990.
- UDP-glucose + 1,2-Diisotetradecanoyl-sn-glycerol ⇌ UDP + Monoglucosyl-1,2 diisotetradecanoylglycerol in the cytosol. isotetradecanoyl-UDP-glucosyltransferase (monoglucosyl), encoded by VN24_RS04360 and VN24_RS21780.
- UDP-glucose + Monoglucosyl-1,2 diisotetradecanoylglycerol ⇌ UDP + Diglucosyl-1,2 diisotetradecanoylglycerol in the cytosol. isotetradecanoyl-UDP-glucosyltransferase (diglucosyl), encoded by VN24_RS04360 and VN24_RS21780.
- O2 + 4 H+ + 4 Cytochrome c2+ ⇌ 2 H2O + 4 Cytochrome c3+ in the cytosol. Ferrocytochrome-c:oxygen oxidoreductase (EC 1.7.2.1, 1.9.3.1), encoded by VN24_RS14265 or VN24_RS14280 or VN24_RS14270 or VN24_RS14275.
- H2O + NAD + Aminoacetaldehyde → NADH + Glycine + 2 H+ in the cytosol. aldehyde dehydrogenase (aminoacetaldehyde, NAD), encoded by VN24_RS17485 and VN24_RS07050 and VN24_RS22110 and VN24_RS09490 and VN24_RS13180.
- H2O + Ala-Leu → L-Alanine + L-Leucine in the cytosol. aminopeptidase (EC 3.4.13.18), encoded by (VN24_RS04145 and VN24_RS02735 and VN24_RS07545 and VN24_RS12750) or (VN24_RS22265 and VN24_RS02350) or VN24_RS25335.
- ATP + CoA + fa12 → PPi + AMP + fa12coa in the cytosol. FACOAL170(anteiso) (EC 6.2.1.3), encoded by VN24_RS26665 and VN24_RS14340 and VN24_RS00075 and VN24_RS23265 and VN24_RS19025.
- → Protein biosynthesis in the cytosol. Protein biosynthesis, encoded by VN24_RS19965 and VN24_RS12765 and VN24_RS10965 and VN24_RS17960 and VN24_RS10190 and VN24_RS12635 and VN24_RS12700 and VN24_RS12645 and VN24_RS12675 and VN24_RS12535 and VN24_RS12685 and VN24_RS20590 and VN24_RS21095 and VN24_RS20135 and VN24_RS12705 and VN24_RS10895 and VN24_RS19980 and VN24_RS10720 and VN24_RS25425 and VN24_RS12620 and VN24_RS12655 and VN24_RS17965 and VN24_RS14150 and VN24_RS17780 and VN24_RS19675 and VN24_RS16270 and VN24_RS02165 and VN24_RS19310 and VN24_RS18940 and VN24_RS12785 and VN24_RS12660 and VN24_RS12770 and VN24_RS18840 and VN24_RS20735 and VN24_RS12560 and VN24_RS12680 and VN24_RS09515 and VN24_RS12730 and VN24_RS12585 and VN24_RS12665 and VN24_RS03410 and VN24_RS10670 and VN24_RS21405 and VN24_RS10095 and VN24_RS21000 and VN24_RS19380 and VN24_RS19385 and VN24_RS12615 and VN24_RS12690 and VN24_RS12580 and VN24_RS12640 and VN24_RS10555 and VN24_RS12695 and VN24_RS12525 and VN24_RS12800 and VN24_RS09000 and VN24_RS02420 and VN24_RS03420 and VN24_RS03415 and VN24_RS18220 and VN24_RS12795 and VN24_RS12735 and VN24_RS20180 and VN24_RS02425 and VN24_RS17770 and VN24_RS12590 and VN24_RS20690 and VN24_RS12725 and VN24_RS12670 and VN24_RS10085 and VN24_RS15720 and VN24_RS19125 and VN24_RS10040 and VN24_RS12650 and VN24_RS02170 and VN24_RS12715 and VN24_RS12720 and VN24_RS12775 and VN24_RS17690 and VN24_RS23055 and VN24_RS12710 and VN24_RS18035.
- UDP-glucose + 1,2-Diacyl-sn-glycerol dioctadecanoyl ⇌ UDP + Monoglucosyl-1,2 distearoylglycerol in the cytosol. stearoyl-UDP-glucosyltransferase (monoglucosyl), encoded by VN24_RS04360 and VN24_RS21780.
- UDP-glucose + Monoglucosyl-1,2 distearoylglycerol ⇌ UDP + Diglucosyl-1,2 distearoylglycerol in the cytosol. stearoyl-UDP-glucosyltransferase (diglucosyl), encoded by VN24_RS04360 and VN24_RS21780.
- 24 CDPglycerol + Diglucosyl-1,2 distearoylglycerol → 24 CMP + 24 H+ + Stearoyllipoteichoic acid (n=24), linked, unsubstituted in the cytosol. stearoyl-lipoteichoic acid synthesis (n=24), linked, unsubstituted (EC 2.7.8.12), no gene assigned.
- 24 UDP-N-acetylglucosamine + Stearoyllipoteichoic acid (n=24), linked, unsubstituted ⇌ 24 UDP + Stearoyllipoteichoic acid (n=24), linked, N-acetyl-D-glucosamine in the cytosol. stearoyl-lipoteichoic acid synthesis (n=24), linked, N-acetylglucosamine substituted (EC 2.7.8.-), encoded by VN24_RS08090.
- 24 ATP + 24 D-Alanine + Stearoyllipoteichoic acid (n=24), linked, unsubstituted → 24 PPi + 24 AMP + 48 H+ + Stearoyllipoteichoic acid (n=24), linked, D-alanine substituted in the cytosol. stearoyl-lipoteichoic acid synthesis (n=24), unlinked, D-alanine substituted, no gene assigned.
- 24 UDP-glucose + Stearoyllipoteichoic acid (n=24), linked, unsubstituted → 24 UDP + Stearoyllipoteichoic acid (n=24), linked, glucose substituted in the cytosol. stearoyl-lipoteichoic acid synthesis (n=24), linked, glucose substituted (EC 2.4.1.52), no gene assigned.
- O2 + FMNH2 + butanesulfonate → H2O + FMN + H+ + Sulfite + Butanal in the cytosol. FMNH2-dependent monooxygenase (butanesulfonate) (EC 1.14.14.5), encoded by VN24_RS11785 and VN24_RS09460 and VN24_RS22990.
- NADH + H+ + (2E)-Decenoyl-CoA → NAD + Decanoyl-CoA in the cytosol. acyl-CoA dehydrogenase (decanoyl-CoA), encoded by VN24_RS05575.
- 5 H2O + Dextrin → 6 D-Glucose in the cytosol. Maltodextrin glucosidase (dextrin), encoded by VN24_RS00850 and VN24_RS16515 and VN24_RS13070.
- ATP + D-Fructose ⇌ ADP + H+ + D-fructose-6-phosphate in the cytosol. ATP:D-fructose 6-phosphotransferase (EC 2.7.1.1, 2.7.1.4), encoded by VN24_RS14710 and VN24_RS04725.
- D-mannose-6-phosphate ⇌ D-fructose-6-phosphate in the cytosol. D-mannose-6-phosphate aldose-ketose-isomerase (EC 5.3.1.8), encoded by VN24_RS02470.
- D-glucose-6-phosphate ⇌ D-fructose-6-phosphate in the cytosol. D-glucose-6-phosphate aldose-ketose-isomerase (EC 5.3.1.9), encoded by VN24_RS02780.
- UDP-glucose + 1,2-Diisoheptadecanoyl-sn-glycerol ⇌ UDP + Monoglucosyl-1,2 diisoheptadecanoylglycerol in the cytosol. isoheptadecanoyl-UDP-glucosyltransferase (monoglucosyl), encoded by VN24_RS04360 and VN24_RS21780.
- UDP-glucose + Monoglucosyl-1,2 diisoheptadecanoylglycerol ⇌ UDP + Diglucosyl-1,2 diisoheptadecanoylglycerol in the cytosol. isoheptadecanoyl-UDP-glucosyltransferase (diglucosyl), encoded by VN24_RS04360 and VN24_RS21780.
- 24 CDPglycerol + Diglucosyl-1,2 diisoheptadecanoylglycerol → 24 CMP + 24 H+ + Isoheptadecanoyllipoteichoic acid (n=24), linked, unsubstituted in the cytosol. isoheptadecanoyl-lipoteichoic acid synthesis (n=24), linked, unsubstituted (EC 2.7.8.12), no gene assigned.
- 24 UDP-N-acetylglucosamine + Isoheptadecanoyllipoteichoic acid (n=24), linked, unsubstituted ⇌ 24 UDP + Isoheptadecanoyllipoteichoic acid (n=24), linked, N-acetyl-D-glucosamine in the cytosol. isoheptadecanoyl-lipoteichoic acid synthesis (n=24), linked, N-acetylglucosamine substituted (EC 2.7.8.-), encoded by VN24_RS08090.
- 24 UDP-glucose + Isoheptadecanoyllipoteichoic acid (n=24), linked, unsubstituted → 24 UDP + Isoheptadecanoyllipoteichoic acid (n=24), linked, glucose substituted in the cytosol. isoheptadecanoyl-lipoteichoic acid synthesis (n=24), linked, glucose substituted (EC 2.4.1.52), no gene assigned.
- 24 ATP + 24 D-Alanine + Isoheptadecanoyllipoteichoic acid (n=24), linked, unsubstituted → 24 PPi + 24 AMP + 48 H+ + Isoheptadecanoyllipoteichoic acid (n=24), linked, D-alanine substituted in the cytosol. isoheptadecanoyl-lipoteichoic acid synthesis (n=24), unlinked, D-alanine substituted, no gene assigned.
- ALCTT ⇌ 2-Oxo-3-hydroxyisovalerate in the cytosol. 2-Acetolactate methylmutase (EC 5.4.99.3), encoded by VN24_RS02395.
- hexadecanoyl-acp + Malonyl-acyl-carrierprotein- → CO2 + ACP + 3-Oxooctodecanoyl-ACP in the cytosol. 3-Oxooctodecanoyl-ACP:malonyl-[acyl-carrier-protein] C-acyltransferase (decarboxylating) (EC 2.3.1.0), encoded by VN24_RS24300 and VN24_RS25625 and VN24_RS00335 and VN24_RS20625 and VN24_RS01840 and VN24_RS20605 and VN24_RS15045.
- NADPH + H+ + 3-Oxooctodecanoyl-ACP ⇌ NADP + 3-Hydroxyoctodecanoyl-ACP in the cytosol. 3-Hydroxyoctodecanoyl-ACP:NADP+ oxidoreductase (EC 1.1.1.0), encoded by VN24_RS06065 and VN24_RS17475 and VN24_RS11445 and VN24_RS03095 and VN24_RS03720 and VN24_RS21190 and VN24_RS06415 and VN24_RS09555 and VN24_RS23250 and VN24_RS17525 and VN24_RS00970 and VN24_RS09425 and VN24_RS16140 and VN24_RS06125 and VN24_RS17890 and VN24_RS20615 and VN24_RS00110 and VN24_RS17510 and VN24_RS05830 and VN24_RS03935 and VN24_RS16815 and VN24_RS05625 and VN24_RS02610 and VN24_RS09255 and VN24_RS16980 and VN24_RS08795 and VN24_RS11625 and VN24_RS18195 and VN24_RS15830 and VN24_RS16790.
- 24 UDP-N-acetylglucosamine + Isopentadecanoyllipoteichoic acid (n=24), linked, unsubstituted ⇌ 24 UDP + Isopentadecanoyllipoteichoic acid (n=24), linked, N-acetyl-D-glucosamine in the cytosol. isopentadecanoyl-lipoteichoic acid synthesis (n=24), linked, N-acetylglucosamine substituted (EC 2.7.8.-), encoded by VN24_RS08090.
- H2O + 5-Hydroxyisourate → CO2 + H+ + (R)-Allantoin in the cytosol. rxn04132, no gene assigned.
- ATP + CoA + fa1 → PPi + AMP + fa1coa in the cytosol. FACOAL140(ISO) (EC 6.2.1.3), encoded by VN24_RS26665 and VN24_RS14340 and VN24_RS00075 and VN24_RS23265 and VN24_RS19025.
- NADH + H+ + 4-methyl-trans-pent-2-enoyl-ACP → NAD + 4-methyl-pentanoyl-ACP in the cytosol. 4-methyl-trans-pent-2-enoyl-ACP:NAD+ oxidoreductase (A-specific) (EC 1.3.1.0), encoded by VN24_RS07120.
- Malonyl-acyl-carrierprotein- + 4-methyl-pentanoyl-ACP → CO2 + ACP + 6-methyl-3-oxo-heptanoyl-ACP in the cytosol. 4-methyl-pentanoyl-ACP:malonyl-[acyl-carrier-protein] C-acyltransferase (decarboxylating) (EC 2.3.1.0), encoded by VN24_RS24300 and VN24_RS25625 and VN24_RS00335 and VN24_RS20625 and VN24_RS01840 and VN24_RS20605 and VN24_RS15045.
- NADPH + H+ + 6-methyl-3-oxo-heptanoyl-ACP ⇌ NADP + 6-methyl-3-hydroxy-heptanoyl-ACP in the cytosol. 6-methyl-3-oxo-heptanoyl-ACP:NADP+ oxidoreductase (EC 1.1.1.0), encoded by VN24_RS06065 and VN24_RS17475 and VN24_RS03720 and VN24_RS03095 and VN24_RS11445 and VN24_RS21190 and VN24_RS06415 and VN24_RS09555 and VN24_RS23250 and VN24_RS17525 and VN24_RS00970 and VN24_RS09425 and VN24_RS16140 and VN24_RS06125 and VN24_RS17890 and VN24_RS20615 and VN24_RS00110 and VN24_RS17510 and VN24_RS05830 and VN24_RS05625 and VN24_RS16815 and VN24_RS03935 and VN24_RS09255 and VN24_RS02610 and VN24_RS16980 and VN24_RS11625 and VN24_RS08795 and VN24_RS15830 and VN24_RS18195 and VN24_RS16790.
- NADH + H+ + 12-methyl-trans-tridec-2-enoyl-ACP → NAD + 12-methyl-tridecanoyl-ACP in the cytosol. 12-methyl-trans-tridec-2-enoyl-ACP:NAD+ oxidoreductase (A-specific) (EC 1.3.1.0), encoded by VN24_RS07120.
- Malonyl-acyl-carrierprotein- + 12-methyl-tridecanoyl-ACP → CO2 + ACP + 14-methyl-3-oxo-pentadecanoyl-ACP in the cytosol. 12-methyl-tridecanoyl-ACP:malonyl-[acyl-carrier-protein] C-acyltransferase (decarboxylating) (EC 2.3.1.0), encoded by VN24_RS24300 and VN24_RS25625 and VN24_RS00335 and VN24_RS20625 and VN24_RS01840 and VN24_RS20605 and VN24_RS15045.
- NADPH + H+ + 14-methyl-3-oxo-pentadecanoyl-ACP ⇌ NADP + 14-methyl-3-hydroxy-pentadecanoyl-ACP in the cytosol. 14-methyl-3-oxo-pentadecanoyl-ACP:NADP+ oxidoreductase (EC 1.1.1.0), encoded by VN24_RS06065 and VN24_RS17475 and VN24_RS03095 and VN24_RS03720 and VN24_RS11445 and VN24_RS21190 and VN24_RS06415 and VN24_RS09555 and VN24_RS23250 and VN24_RS17525 and VN24_RS00970 and VN24_RS09425 and VN24_RS16140 and VN24_RS06125 and VN24_RS17890 and VN24_RS20615 and VN24_RS00110 and VN24_RS17510 and VN24_RS05830 and VN24_RS05625 and VN24_RS03935 and VN24_RS16815 and VN24_RS09255 and VN24_RS02610 and VN24_RS16980 and VN24_RS11625 and VN24_RS08795 and VN24_RS18195 and VN24_RS15830 and VN24_RS16790.
- H+ + Glycerol-3-phosphate + Palmitoyl-CoA → CoA + 1-hexadecanoyl-sn-glycerol 3-phosphate in the cytosol. glycerol-3-phosphate: acyl-coa acyltransferase (16:0) (EC 2.3.1.15), encoded by VN24_RS24825 and VN24_RS20600.
- Palmitoyl-CoA + 1-hexadecanoyl-sn-glycerol 3-phosphate → CoA + 1,2-dihexadecanoyl-sn-glycerol 3-phosphate in the cytosol. palmitoyl-1-acylglycerol-3-phosphate O-acyltransferase (EC 2.3.1.51), encoded by VN24_RS24855.
- 4a-Hydroxytetrahydrobiopterin ⇌ H2O + Dihydrobiopterin in the cytosol. 4a-hydroxytetrahydrobiopterin hydro-lyase (EC 4.2.1.96), encoded by VN24_RS12040.
- ATP + CoA + fa11 → PPi + AMP + fa11coa in the cytosol. FACOAL170(ISO) (EC 6.2.1.3), encoded by VN24_RS26665 and VN24_RS14340 and VN24_RS00075 and VN24_RS23265 and VN24_RS19025.
- UDP-glucose + 1,2-Diisohexadecanoyl-sn-glycerol ⇌ UDP + Monoglucosyl-1,2 diisohexadecanoylglycerol in the cytosol. isohexadecanoyl-UDP-glucosyltransferase (monoglucosyl), encoded by VN24_RS04360 and VN24_RS21780.
- UDP-glucose + Monoglucosyl-1,2 diisohexadecanoylglycerol ⇌ UDP + Diglucosyl-1,2 diisohexadecanoylglycerol in the cytosol. isohexadecanoyl-UDP-glucosyltransferase (diglucosyl), encoded by VN24_RS04360 and VN24_RS21780.
- UDP-glucose + 1,2-Diacyl-sn-glycerol dihexadecanoyl ⇌ UDP + Monoglucosyl-1,2 dipalmitoylglycerol in the cytosol. palmitoyl-UDP-glucosyltransferase (monoglucosyl), encoded by VN24_RS04360 and VN24_RS21780.
- UDP-glucose + Monoglucosyl-1,2 dipalmitoylglycerol ⇌ UDP + Diglucosyl-1,2 dipalmitoylglycerol in the cytosol. palmitoyl-UDP-glucosyltransferase (diglucosyl), encoded by VN24_RS04360 and VN24_RS21780.
- ATP + CoA + fa3 → PPi + AMP + fa3coa in the cytosol. FACOAL150(ISO) (EC 6.2.1.3), encoded by VN24_RS26665 and VN24_RS14340 and VN24_RS00075 and VN24_RS23265 and VN24_RS19025.
- NAD + Dihydrolipoamide ⇌ NADH + H+ + Lipoamide in the cytosol. Dihydrolipoamide:NAD+ oxidoreductase (EC 1.8.1.4), encoded by (VN24_RS25160 and VN24_RS07430) or VN24_RS23990.
- 24 UDP-N-acetylglucosamine + Isohexadecanoyllipoteichoic acid (n=24), linked, unsubstituted ⇌ 24 UDP + Isohexadecanoyllipoteichoic acid (n=24), linked, N-acetyl-D-glucosamine in the cytosol. isohexadecanoyl-lipoteichoic acid synthesis (n=24), linked, N-acetylglucosamine substituted (EC 2.7.8.-), encoded by VN24_RS08090.
- H2O + cellobiose 6-phoshate → D-Glucose + D-glucose-6-phosphate in the cytosol. 6-phospho-beta-D-glucosyl-(1->4)-D-glucose 6-phosphoglucohydrolase (EC 3.2.1.86), encoded by VN24_RS00285.
- NADH + H+ + 8-methyl-trans-non-2-enoyl-ACP → NAD + 8-methyl-nonanoyl-ACP in the cytosol. 8-methyl-trans-non-2-enoyl-ACP:NAD+ oxidoreductase (A-specific) (EC 1.3.1.0), encoded by VN24_RS07120.
- Malonyl-acyl-carrierprotein- + 8-methyl-nonanoyl-ACP → CO2 + ACP + 10-methyl-3-oxo-undecanoyl-ACP in the cytosol. 8-methyl-nonanoyl-ACP:malonyl-[acyl-carrier-protein] C-acyltransferase (decarboxylating) (EC 2.3.1.0), encoded by VN24_RS24300 and VN24_RS25625 and VN24_RS00335 and VN24_RS20625 and VN24_RS01840 and VN24_RS20605 and VN24_RS15045.
- NADPH + H+ + 10-methyl-3-oxo-undecanoyl-ACP ⇌ NADP + 10-methyl-3-hydroxy-undecanoyl-ACP in the cytosol. 10-methyl-3-oxo-undecanoyl-ACP:NADP+ oxidoreductase (EC 1.1.1.0), encoded by VN24_RS06065 and VN24_RS17475 and VN24_RS11445 and VN24_RS03095 and VN24_RS03720 and VN24_RS21190 and VN24_RS06415 and VN24_RS09555 and VN24_RS23250 and VN24_RS17525 and VN24_RS00970 and VN24_RS09425 and VN24_RS16140 and VN24_RS06125 and VN24_RS17890 and VN24_RS20615 and VN24_RS00110 and VN24_RS17510 and VN24_RS05830 and VN24_RS03935 and VN24_RS16815 and VN24_RS05625 and VN24_RS02610 and VN24_RS09255 and VN24_RS16980 and VN24_RS08795 and VN24_RS11625 and VN24_RS15830 and VN24_RS18195 and VN24_RS16790.
- NADH + H+ + (2E)-Dodecenoyl-CoA → NAD + Lauroyl-CoA in the cytosol. acyl-CoA dehydrogenase (dodecanoyl-CoA), encoded by VN24_RS05575.
- H2O + 5-Hydroxyisourate → CO2 + H+ + Allantoin in the cytosol. rxn04133, no gene assigned.
- H2O + Allantoin ⇌ Allantoate in the cytosol. Allantoin amidohydrolase (EC 3.5.2.5), encoded by VN24_RS14775.
- UDP-glucose + 1,2-Diisopentadecanoyl-sn-glycerol ⇌ UDP + Monoglucosyl-1,2 diisopentadecanoylglycerol in the cytosol. isopentadecanoyl-UDP-glucosyltransferase (monoglucosyl), encoded by VN24_RS04360 and VN24_RS21780.
- UDP-glucose + Monoglucosyl-1,2 diisopentadecanoylglycerol ⇌ UDP + Diglucosyl-1,2 diisopentadecanoylglycerol in the cytosol. isopentadecanoyl-UDP-glucosyltransferase (diglucosyl), encoded by VN24_RS04360 and VN24_RS21780.
- H2O + Acetamide → NH3 + Acetate in the cytosol. Acetamide amidohydrolase (EC 3.5.1.4), encoded by VN24_RS09585 and VN24_RS14970 and VN24_RS04710 and VN24_RS05835 and VN24_RS24450.
- UDP-glucose + 1,2-Diacyl-sn-glycerol ditetradecanoyl ⇌ UDP + Monoglucosyl-1,2 dimyristoylglycerol in the cytosol. myristoyl-UDP-glucosyltransferase (monoglucosyl), encoded by VN24_RS04360 and VN24_RS21780.
- UDP-glucose + Monoglucosyl-1,2 dimyristoylglycerol ⇌ UDP + Diglucosyl-1,2 dimyristoylglycerol in the cytosol. myristoyl-UDP-glucosyltransferase (diglucosyl), encoded by VN24_RS04360 and VN24_RS21780.
- 24 UDP-N-acetylglucosamine + Myristoyllipoteichoic acid (n=24), linked, unsubstituted ⇌ 24 UDP + Myristoyllipoteichoic acid (n=24), linked, N-acetyl-D-glucosamine in the cytosol. myristoyl-lipoteichoic acid synthesis (n=24), linked, N-acetylglucosamine substituted (EC 2.7.8.-), encoded by VN24_RS08090.
- H2O + Cystathionine → NH3 + Pyruvate + Homocysteine in the cytosol. Cystathionine L-homocysteine-lyase (deaminating) (EC 4.4.1.8), encoded by VN24_RS16250 and VN24_RS01650 and VN24_RS11350.
- TPP + ALCTT ⇌ Pyruvate + 2-Hydroxyethyl-ThPP in the cytosol. 2-Acetolactate pyruvate-lyase (carboxylating) (EC 2.2.1.6), encoded by VN24_RS02405 and VN24_RS02400.
- 2-Oxobutyrate + 2-Hydroxyethyl-ThPP ⇌ TPP + 2-Aceto-2-hydroxybutanoate in the cytosol. (S)-2-Aceto-2-hydroxybutanoate pyruvate-lyase (carboxylating) (EC 2.2.1.6), encoded by VN24_RS02405 and VN24_RS02400.
- NADH + H+ + trans-Octodec-2-enoyl-ACP → NAD + Octodecanoyl-ACP in the cytosol. trans-Octodec-2-enoyl-ACP:NAD+ oxidoreductase (A-specific) (EC 1.3.1.0), encoded by VN24_RS07120.
- O2 + 2 Isobutyryl-CoA → 2 H2O + 2 Methacrylyl-CoA in the cytosol. 2-Methylpropanoyl-CoA:oxygen 2,3-oxidoreductase (EC 1.3.99.2), encoded by VN24_RS01095 and VN24_RS23260 and VN24_RS05630.
- 24 UDP-N-acetylglucosamine + Isotetradecanoyllipoteichoic acid (n=24), linked, unsubstituted ⇌ 24 UDP + Isotetradecanoyllipoteichoic acid (n=24), linked, N-acetyl-D-glucosamine in the cytosol. isotetradecanoyl-lipoteichoic acid synthesis (n=24), linked, N-acetylglucosamine substituted (EC 2.7.8.-), encoded by VN24_RS08090.
- Isopentenyldiphosphate + all-trans-Heptaprenyl diphosphate → PPi + H+ + Farnesylfarnesylgeraniol in the cytosol. rxn12008 (EC 2.5.1.-), no gene assigned.
- H2O + Adenosine 3-5-bisphosphate → Phosphate + AMP in the cytosol. Adenosine 3',5'-bisphosphate 3'-phosphohydrolase (EC 3.1.3.7), no gene assigned.
- O2 + 2-Octaprenyl-6-methoxyphenol → H2O + 2-Octaprenyl-6-methoxy-1,4-benzoquinone in the cytosol. 2-octaprenyl-6-methoxyphenol hydroxylase, no gene assigned.
- 45 CDPglycerol + N-Acetyl-beta-D-mannosaminyl-1,4-N-acetyl-D- glucosaminyldiphosphoundecaprenol → 45 CMP + 45 H+ + Prenol-45n teichoic acid in the cytosol. CDP-glycerol:poly(glycerophosphate) glycerophosphotransferase (EC 2.7.8.12), no gene assigned.
- 45 ATP + 45 D-Alanine + Prenol-45n teichoic acid → 45 PPi + 45 AMP + 90 H+ + Prenol-45n teichoic acid-alanine substituted in the cytosol. D-alanine-poly(phosphoribitol) ligase (EC 6.1.1.13), encoded by VN24_RS19030.
- 45 UDP-glucose + Prenol-45n teichoic acid → 45 UDP + Prenol-45n teichoic acid-glucose substituted in the cytosol. Poly(glycerol-phosphate) alpha-glucosyltransferase (EC 2.4.1.52), no gene assigned.
- 2-Oxoglutarate + H+ + Isochorismate → CO2 + Pyruvate + SHCHC in the cytosol. menaquinone biosynthesis protein-related (EC 2.5.1.64, 4.1.1.71, 4.1.3.-), no gene assigned.
- H2O + 30 UDP-glucose + 30 UDP-N-acetyl-D-galactosamine → 30 UDP + 30 H+ + 30 UMP + tcam in the cytosol. TECA4S, no gene assigned.
- H2O + trdox + Peptide-L-methionine ⇌ trdrd + Peptide-L-methionine (R)-S-oxide in the cytosol. peptide-methionine:thioredoxin-disulfide S-oxidoreductase (EC 1.8.4.12), encoded by VN24_RS04940.
- H2O2 + trdrd → 2 H2O + trdox in the cytosol. hydrogen peroxide reductase (thioredoxin) (EC 1.11.1.-), encoded by VN24_RS06440 and VN24_RS08380 and VN24_RS15380.